One subsystem of Path2Models BMID000000140728, a genome-scale metabolic model of Shewanella sp. (strain W3-18-1): 1 reaction.
The model assigns no subsystems; reactions are grouped by the KEGG pathway of their KEGG reaction, so a group may be only a fragment of its pathway. Arrows are two-way because the pipeline did not curate directions.

1. 2-trans,6-trans-farnesol:NADP+ 1-oxidoreductase, EC 1.1.1.216
   H(+) + (2E,6E)-farnesal + NADPH <-> (2E,6E)-farnesol + NADP(+)  (intracellular)

Subsystem: Insect hormone biosynthesis